# Inositol phosphate metabolism - Enterobacter hormaechei CAV1176
KEGG pathway ehm00562
Organism: Enterobacter hormaechei CAV1176 (Prokaryotes > Bacteria > Enterobacteria > Enterobacter)
Derived from the reference map by orthology, which does not show that the pathway is active here.
Class: Metabolism > Carbohydrate metabolism

Reactions:
1D-myo-Inositol 3-phosphate => myo-Inositol. 1D-myo-Inositol 3-phosphate + H2O <=> myo-Inositol + Orthophosphate (R01187, EC 3.1.3.25). Catalysed by myo-inositol-1(or 4)-monophosphatase: AB284_09095.
Inositol 1-phosphate => myo-Inositol. Inositol 1-phosphate + H2O <=> myo-Inositol + Orthophosphate (R01185, EC 3.1.3.25). Catalysed by myo-inositol-1(or 4)-monophosphatase: AB284_09095.
Glycerone phosphate => D-Glyceraldehyde 3-phosphate. D-Glyceraldehyde 3-phosphate <=> Glycerone phosphate (R01015, EC 5.3.1.1). Catalysed by triosephosphate isomerase (TIM): AB284_04760.
myo-Inositol 4-phosphate => myo-Inositol. myo-Inositol 4-phosphate + H2O <=> myo-Inositol + Orthophosphate (R01186, EC 3.1.3.25). Catalysed by myo-inositol-1(or 4)-monophosphatase: AB284_09095.
